# Sulfur cycle - Halomonas sp. GFAJ-1
KEGG pathway hag01320
Organism: Halomonas sp. GFAJ-1 (Prokaryotes > Bacteria > other Gammaproteobacteria > Halomonas)
Genes are placed on KEGG's reference pathway by orthology. The organism may not use every step.
Class: Pathway map

Sulfur is one of the six most common chemical elements CHNOPS that constitute living organisms. This map shows a biogeochemical cycle of sulfur compounds and how different microorganisms are responsible for chemical transformations under different environments including atmospheric, hydrospheric and lithospheric environments. Details of chemical reactions and responsible enzymes are shown in map00920 for Sulfur metabolism. Here chemical transformations are represented by KEGG modules, including sulfur reduction from elemental sulfur to hydrogen sulfide by sulfur-reducing bacteria and archaea, sulfide oxidation from hydrogen sulfide to elemental sulfur by sulfur-oxidizing phototrophs, sulfur oxidataion from thiosulfate to sulfate by sulfur-oxidizing chemotrophs, dissimilatory sulfate reduction by sulfate-reducing bacteria and archaea, and assimilatory sulfate reduction by both prokaryotes and eukaryotes excluding animals.

Reactions
Sulfate => Adenylyl sulfate. ATP + Sulfate <=> Diphosphate + Adenylyl sulfate (R00529, EC 2.7.7.4). Catalysed by sulfate adenylyltransferase subunit 1: BB497_10160; sulfate adenylyltransferase subunit 2: BB497_10155.
3'-Phosphoadenylyl sulfate => Sulfite. Thioredoxin + 3'-Phosphoadenylyl sulfate <=> Thioredoxin disulfide + Sulfite + Adenosine 3',5'-bisphosphate (R02021, EC 1.8.4.8). Catalysed by phosphoadenosine phosphosulfate reductase: BB497_15025.
Sulfite => Hydrogen sulfide. Hydrogen sulfide + 3 NADP+ + 3 H2O <=> Sulfite + 3 NADPH + 3 H+ (R00858, EC 1.8.1.2). Catalysed by sulfite reductase (NADPH) hemoprotein beta-component: BB497_12560.
Thiosulfate => Tetrathionate. 2 Thiosulfate + 2 Ferricytochrome c <=> Tetrathionate + 2 Ferrocytochrome c (R00029, EC 1.8.2.2). Catalysed by thiosulfate dehydrogenase: BB497_15210.
Thiosulfate => Sulfate. Thiosulfate + 5 H2O + 8 Ferricytochrome c <=> 2 Sulfate + 8 Ferrocytochrome c + 10 H+ (R10151). Catalysed by sulfur-oxidizing protein SoxZ: BB497_07095.
Hydrogen sulfide => Sulfur. Hydrogen sulfide + 2 Ferricytochrome c <=> Sulfur + 2 Ferrocytochrome c + 2 H+ (R09499, EC 1.8.2.3). Catalysed by sulfide dehydrogenase [flavocytochrome c] flavoprotein chain: BB497_07105; cytochrome subunit of sulfide dehydrogenase: BB497_07110.
Links Tetrathionate and Thiosulfate. Tetrathionate + 2 e- <=> 2 Thiosulfate (R10150). Catalysed by tetrathionate reductase subunit A: BB497_15735; tetrathionate reductase subunit B: BB497_15725; tetrathionate reductase subunit C: BB497_15730.

Modules complete in this genome
Sulfide oxidation, sulfide => sulfur (M00985)
